1343071.3 (emmamglass/ProbioticsAndWomensHealth): Cysteine and methionine metabolism
Organism: Acinetobacter nosocomialis M2
30 reactions and 32 genes.
The model file names no subsystems; reactions are grouped by the subsystem or pathway that their identifiers have in BiGG, VMH, KEGG or MetaCyc, so a group may be only a fragment of its pathway.
The model names genes by KEGG entries, such as ano:RR32_11875. These are probably homologs, not this organism's own genes.

1. L-Cystine L-Cysteine-Lyase (Deaminating), EC 4.4.1.1, 4.4.1.8
   L-Cystine + H2O ⇌ Thiocysteine + NH3 + Pyruvate  (cytosol)
   Genes: ano:RR32_11875 or ano:RR32_02170

2. 3-Mercaptopyruvate:cyanide sulfurtransferase, EC 2.8.1.2
   Sulfite + Mercaptopyruvate ⇌ Pyruvate + H2S2O3  (cytosol)
   Genes: ano:RR32_00500

3. O3-Acetyl-L-serine acetate-lyase (adding hydrogen sulfide), EC 2.5.1.47, 2.5.1.48
   H2S2O3 + O-Acetyl-L-serine ⇌ S-sulfocysteine + Acetate + H+  (cytosol)
   Genes: ano:RR32_15180

4. Beta-cystathionase, EC 4.4.1.8
   (2R)-2-azaniumyl-4-{[(2R)-2-azaniumyl-2-carboxylatoethyl]sulfanyl}butanoate + H2O → Homocysteine + NH3 + Pyruvate  (cytosol)
   Genes: ano:RR32_11875 or ano:RR32_02170

5. 5-Methyltetrahydrofolate:L-homocysteine S-methyltransferase, EC 2.1.1.13
   5-Methyltetrahydrofolate + Homocysteine ⇌ L-Methionine + Tetrahydrofolate  (cytosol)
   Genes: daa:AKL17_2636 or ano:RR32_13300

6. L-Methionine methanethiol-lyase (deaminating), EC 4.4.1.11
   H2O + L-Methionine → MTTL + NH3 + 2-Oxobutyrate  (cytosol)
   Genes: cbi:CLJ_B0032

7. 2-keto-4-methylthiobutyrate transamination, EC 2.6.1.5, 2.6.1.57
   L-Glutamate + 4-methylthio 2-oxobutyrate ⇌ 2-Oxoglutarate + L-Methionine  (cytosol)
   Genes: acb:A1S_0071

8. L-Cysteate:2-oxoglutarate aminotransferase, EC 2.6.1.1
   L-Cysteate + 2-Oxoglutarate ⇌ L-Glutamate + 3-Sulfopyruvate  (cytosol)
   Genes: ano:RR32_05085

9. 3-Sulfino-L-Alanine:2-Oxoglutarate Aminotransferase, EC 2.6.1.1
   2-Oxoglutarate + 3-Sulfinoalanine ⇌ 3-Sulfinopyruvate + L-Glutamate  (cytosol)
   Genes: ano:RR32_05085

10. CGT, EC 2.6.1.1, 2.6.1.3
   Mercaptopyruvate + L-Glutamate ⇌ 2-Oxoglutarate + L-Cysteine  (cytosol)
   Genes: ano:RR32_05085

11. L-Cysteine Hydrogen-Sulfide-Lyase (Deaminating; Pyruvate-Forming), EC 4.1.99.1, 4.4.1.1, 4.4.1.28
   H2O + L-Cysteine → NH3 + Pyruvate + H+ + H2S  (cytosol)
   Genes: ano:RR32_11875 or ano:RR32_02170

12. Cysteine Synthase, EC 2.5.1.47, 2.5.1.65
   H2S + O-Acetyl-L-serine → Acetate + L-Cysteine  (cytosol)
   Genes: pfla:Pflav_073950 or ano:RR32_17110 or salo:EF888_15515 or sesp:BN6_39490

13. O-Acetyl-L-Homoserine:Hydrogen Sulfide S-(3-Amino-3-Carboxypropyl)Transferase, EC 2.5.1.49, 4.2.99.10
   H2S + O-Acetyl-L-homoserine → Acetate + Homocysteine  (cytosol)
   Genes: ano:RR32_01405

14. S-Adenosyl-L-methionine:L-homocysteine S-methyltransferase, EC 2.1.1.10
   S-Adenosyl-L-methionine + Homocysteine → S-Adenosyl-homocysteine + L-Methionine + H+  (cytosol)
   Genes: ret:RHE_PC00163

15. S-Adenosyl-L-homocysteine homocysteinylribohydrolase, EC 3.2.2.9
   H2O + S-Adenosyl-homocysteine ⇌ S-Ribosylhomocysteine + Adenine  (cytosol)
   Genes: ano:RR32_14285 or ano:RR32_17925

16. 5'-methylthioadenosine nucleosidase, EC 3.2.2.16, 3.2.2.9
   H2O + 5-Methylthioadenosine ⇌ 5-Methylthio-D-ribose + Adenine  (cytosol)
   Genes: ano:RR32_14285 or ano:RR32_17925

17. S-Methyl-5'-Thioadenosine:Phosphate S-Methyl-5-Thio-Alpha-D-Ribosyl-Transferase, EC 2.4.2.28
   methylthioribose-1-phosphate + Adenine → Phosphate + 5-Methylthioadenosine  (cytosol)
   Genes: thef:E1B22_09150

18. Putrescine Aminopropyltransferase, EC 2.5.1.16
   S-Adenosylmethioninamine + Putrescine ⇌ Spermidine + H+ + 5-Methylthioadenosine  (cytosol)
   Genes: ppun:PP4_30960

19. S-Adenosylmethioninamine:Spermidine 3-Aminopropyltransferase, EC 2.5.1.16, 2.5.1.22
   Spermine + H+ + 5-Methylthioadenosine ⇌ Spermidine + S-Adenosylmethioninamine  (cytosol)
   Genes: ppun:PP4_30960

20. DNA (cytosine-5-)-methyltransferase, EC 2.1.1.37
   DNA cytosine + S-Adenosyl-L-methionine ⇌ DNA 5-methylcytosine + S-Adenosyl-homocysteine + H+  (cytosol)
   Genes: dsw:QR90_05065 or ebh:BSEPE_1405

21. ADENOSYLHOMOCYSTEINASE-RXN, EC 3.3.1.1
   H2O + S-Adenosyl-homocysteine ⇌ Homocysteine + Adenosine  (cytosol)
   Genes: acb:A1S_2334

22. 5-Methyltetrahydropteroyltriglutamate---Homocysteine S-Methyltransferase, EC 2.1.1.14
   Homocysteine + 5-Methyltetrahydropteroyltri-L-glutamate → L-Methionine + Tetrahydropteroyltri-L-glutamate  (cytosol)
   Genes: ano:RR32_14645

23. Methionine Adenosyltransferase, EC 2.5.1.6
   H2O + ATP + L-Methionine → Phosphate + PPi + S-Adenosyl-L-methionine + H+  (cytosol)
   Genes: ano:RR32_10295

24. (R)-2-hydroxyacid:NAD+ oxidoreductase, EC 1.1.1.272, 1.1.1.337
   (2R)-3-Sulfolactate + NAD ⇌ 3-Sulfopyruvate + NADH + H+  (cytosol)
   Genes: ano:RR32_02485

25. 3-Sulfino-L-alanine 4-carboxy-lyase, EC 4.1.1.12
   3-Sulfinoalanine + H+ ⇌ Sulfur dioxide + L-Alanine  (cytosol)
   Genes: ano:RR32_06650

26. Serine Acetyltransferase, EC 2.3.1.30
   Acetyl-CoA + L-Serine ⇌ CoA + O-Acetyl-L-serine  (cytosol)
   Genes: acd:AOLE_11645 or acb:A1S_1463

27. Homoserine O-Succinyltransferase, EC 2.3.1.46
   Succinyl-CoA + L-Homoserine → O-Succinyl-L-homoserine + CoA  (cytosol)
   Genes: acb:A1S_0471 or pbas:SMSP2_01647

28. Acetyl-CoA:L-homoserine O-acetyltransferase, EC 2.3.1.31
   Acetyl-CoA + L-Homoserine → O-Acetyl-L-homoserine + CoA  (cytosol)
   Genes: acb:A1S_0471 or pbas:SMSP2_01647

29. 2-hydroxy-3-keto-5-methylthiopentenyl-1-phosphate phophatase, EC 3.1.3.77, 3.1.3.87
   2-Hydroxy-3-keto-5-methylthiopentenyl-1-phosphate + H2O → 1,2-dihydroxy-3-keto-5-methylthiopentene + Phosphate  (cytosol)
   Genes: aber:BSR55_10425

30. L-Serine hydro-lyase (deaminating), EC 4.3.1.17
   L-Serine ⇌ Dehydroalanine + H2O  (cytosol)
   Genes: ano:RR32_11390